Aminosugar metabolism in Clostridium botulinum A str ATCC 3502
Subsystem of AGORA2 Clostridium botulinum A str ATCC 3502, a genome-scale metabolic model of Clostridium botulinum A str ATCC 3502, version 2.01. It holds 13 reactions and 19 genes.

1. N-Acetylglucosamine-6-Phosphate Deacetylase, EC 3.5.1.25
   N-acetyl-D-glucosamine 6-phosphate(2-) + H2O → Acetate + D-Glucosamine 6-phosphate  (cytosol)
   Genes: g.1398.peg.2693

2. Glucosamine-6-Phosphate Deaminase, EC 3.5.99.6
   D-Glucosamine 6-phosphate + H2O → D-Fructose 6-phosphate + Ammonium  (cytosol)
   Genes: g.1398.peg.2952

3. Glutamine-Fructose-6-Phosphate Transaminase, EC 2.6.1.16
   D-Fructose 6-phosphate + L-glutamine → D-Glucosamine 6-phosphate + L-glutamate  (cytosol)
   Genes: 413999.7.3386.peg

4. Hexokinase (D-Glucosamine:ATP), EC 2.7.1.1, 2.7.1.8
   ATP + D-Glucosamine → ADP + D-Glucosamine 6-phosphate + H+  (cytosol)
   Genes: g.1398.peg.997

5. UDP-N-Acetylglucosamine Diphosphorylase, EC 2.7.7.23
   N-Acetyl-D-glucosamine 1-phosphate + H+ + UTP → Diphosphate + UDP-N-acetyl-alpha-D-glucosamine(2-)  (cytosol)
   Genes: 413999.7.3522_5_4.peg

6. UDP-N-acetylglucosamine 2-epimerase, EC 5.1.3.14
   UDP-N-acetyl-alpha-D-glucosamine(2-) ⇌ UDP-N-acetyl-D-mannosamine  (cytosol)
   Genes: g.1398.peg.620

7. beta-1,4-N-acetylmannosaminyltransferase, EC 2.4.1.187
   UDP-N-acetyl-D-mannosamine + Undecaprenyl diphospho N-acetyl-glucosamine ⇌ N-Acetyl-beta-D-mannosaminyl-1,4-N-acetyl-D- glucosaminyldiphosphoundecaprenol + H+ + UDP  (cytosol)
   Genes: g.1398.peg.2528

8. UDP-N-acetyl-D-glucosamine 2-epimerase (Hydrolysis), EC 3.2.1.183, 5.1.3.14, 5.1.3.7
   H2O + UDP-N-acetyl-alpha-D-glucosamine(2-) ⇌ N-acetyl-D-mannosamine + H+ + UDP  (cytosol)
   Genes: g.1398.peg.620

9. N-acetylneuraminate synthase, EC 2.5.1.56, 4.1.3.19
   N-acetyl-D-mannosamine + H2O + Phosphoenolpyruvate → N-acetylneuraminate + phosphate  (cytosol)
   Genes: g.1398.peg.1048 or g.1398.peg.1588

10. CMP Sialic Acid Synthase, EC 2.7.7.43
   N-acetylneuraminate + CTP → CMP-N-acetyl-beta-neuraminate(2-) + Diphosphate  (cytosol)
   Genes: g.1398.peg.1451 or g.1398.peg.1715

11. UDP-N-Acetylglucosamine 4-Epimerase, EC 5.1.3.7
   UDP-N-acetyl-alpha-D-glucosamine(2-) ⇌ UDP-N-acetyl-D-galactosamine(2-)  (cytosol)
   Genes: g.1398.peg.1568 or g.1398.peg.1115 or g.1398.peg.1518 or g.1398.peg.1208 or g.1398.peg.1722

12. UDP-N-acetylglucosamine 1-carboxyvinyltransferase (EC 2.5.1.7)
   Phosphoenolpyruvate + UDP-N-acetyl-alpha-D-glucosamine(2-) ⇌ phosphate + UDP-N-acetyl-3-O-(1-carboxyvinyl)-D-glucosamine  (cytosol)
   Genes: g.1398.peg.2260 or g.1398.peg.570

13. UDPgalactopyranose mutase, EC 5.4.99.9
   UDP-D-galactose(2-) → UDP-D-galacto-1,4-furanose  (cytosol)
   Genes: g.1398.peg.1654